# Pinene, camphor and geraniol degradation - Bacillus velezensis NAU-B3
KEGG pathway bamb00907
Organism: Bacillus velezensis NAU-B3 (Prokaryotes > Bacteria > Bacilli > Bacillus)
Genes are placed on KEGG's reference pathway by orthology. The organism may not use every step.
Class: Metabolism > Metabolism of terpenoids and polyketides

Reactions
* 3-Hydroxy-3-(4-methylpent-3-en-1-yl)glutaryl-CoA => 7-Methyl-3-oxo-6-octenoyl-CoA. 3-Hydroxy-3-(4-methylpent-3-en-1-yl)glutaryl-CoA <=> 7-Methyl-3-oxo-6-octenoyl-CoA + Acetate (R08090, EC 4.1.3.4). Catalysed by hydroxymethylglutaryl-CoA lyase: yngG (BAPNAU_1909).
* 7-Methyl-3-oxo-6-octenoyl-CoA => 5-Methylhex-4-enoyl-CoA. 7-Methyl-3-oxo-6-octenoyl-CoA + CoA <=> 5-Methylhex-4-enoyl-CoA + Acetyl-CoA (R08091, EC 2.3.1.16). Catalysed by acetyl-CoA acyltransferase: fadA (BAPNAU_3173).
* 5-Methyl-3-oxo-4-hexenoyl-CoA => 3-Methylcrotonyl-CoA. 5-Methyl-3-oxo-4-hexenoyl-CoA + CoA <=> 3-Methylcrotonyl-CoA + Acetyl-CoA (R08095, EC 2.3.1.16). Catalysed by acetyl-CoA acyltransferase: fadA.
